A KEGG organism pathway
Organism: Gordonia rubripertincta (Prokaryotes > Bacteria > Actinomycetota > Gordonia) (part 5 of 9)
Genes are placed on KEGG's reference pathway by orthology. The organism may not use every step.

[Reaction sequence 65]
Step 6: 5-Amino-6-(1-D-ribitylamino)uracil + L-3,4-Dihydroxybutan-2-one 4-phosphate <=> 6,7-Dimethyl-8-(D-ribityl)lumazine. 5-Amino-6-(1-D-ribitylamino)uracil + L-3,4-Dihydroxybutan-2-one 4-phosphate <=> 6,7-Dimethyl-8-(D-ribityl)lumazine + 2 H2O + Orthophosphate (R04457, EC 2.5.1.78). Catalysed by 6,7-dimethyl-8-ribityllumazine synthase: ribH (GCWB2_13520).
Step 7: 6,7-Dimethyl-8-(D-ribityl)lumazine <=> Riboflavin. 2 6,7-Dimethyl-8-(D-ribityl)lumazine <=> Riboflavin + 5-Amino-6-(1-D-ribitylamino)uracil (R00066, EC 2.5.1.9). Catalysed by riboflavin synthase: ribE (GCWB2_13530).
Step 8: Riboflavin <=> FMN. ATP + Riboflavin <=> ADP + FMN (R00549, EC 2.7.1.26). Catalysed by riboflavin kinase / FMN adenylyltransferase: ribF (GCWB2_14485).
Step 9: FMN <=> FAD. ATP + FMN <=> Diphosphate + FAD (R00161, EC 2.7.7.2). Catalysed by riboflavin kinase / FMN adenylyltransferase: ribF.

[Reaction sequence 66 (genes listed for only part of it)]
Step 1: Chorismate <=> Isochorismate (R01717, EC 5.4.4.2). Catalysed by isochorismate synthase: dhbC (GCWB2_20205).
Step 2: Isochorismate <=> 2-Succinyl-5-enolpyruvyl-6-hydroxy-3-cyclohexene-1-carboxylate. Isochorismate + 2-Oxoglutarate <=> 2-Succinyl-5-enolpyruvyl-6-hydroxy-3-cyclohexene-1-carboxylate + CO2 (R08165, EC 2.2.1.9). Catalysed by 2-succinyl-5-enolpyruvyl-6-hydroxy-3-cyclohexene-1-carboxylate synthase: menD (GCWB2_05150).
Step 3: 2-Succinyl-5-enolpyruvyl-6-hydroxy-3-cyclohexene-1-carboxylate <=> (1R,6R)-6-Hydroxy-2-succinylcyclohexa-2,4-diene-1-carboxylate. Reaction R08166. No gene is listed for this step.
Step 4: (1R,6R)-6-Hydroxy-2-succinylcyclohexa-2,4-diene-1-carboxylate <=> 2-Succinylbenzoate. 2-Succinylbenzoate + H2O <=> (1R,6R)-6-Hydroxy-2-succinylcyclohexa-2,4-diene-1-carboxylate (R04031, EC 4.2.1.113). Catalysed by o-succinylbenzoate synthase: ykfB1 (GCWB2_19255).
Step 5: 2-Succinylbenzoate <=> 2-Succinylbenzoyl-CoA. ATP + 2-Succinylbenzoate + CoA <=> AMP + Diphosphate + 2-Succinylbenzoyl-CoA (R04030, EC 6.2.1.26). Catalysed by o-succinylbenzoate---CoA ligase: menE (GCWB2_05050).
Step 6: 2-Succinylbenzoyl-CoA <=> 1,4-Dihydroxy-2-naphthoyl-CoA. 2-Succinylbenzoyl-CoA <=> 1,4-Dihydroxy-2-naphthoyl-CoA + H2O (R07263, EC 4.1.3.36). Catalysed by naphthoate synthase: menB2 (GCWB2_05095), menB3 (GCWB2_06310), menB5 (GCWB2_09925).
Step 7: 1,4-Dihydroxy-2-naphthoyl-CoA <=> 1,4-Dihydroxy-2-naphthoate. 1,4-Dihydroxy-2-naphthoyl-CoA + H2O <=> 1,4-Dihydroxy-2-naphthoate + CoA (R07262, EC 3.1.2.28). Catalysed by 1,4-dihydroxy-2-naphthoyl-CoA hydrolase: GCWB2_10775.
Step 8: 1,4-Dihydroxy-2-naphthoate + all-trans-Polyprenyl diphosphate <=> Demethylmenaquinol. all-trans-Polyprenyl diphosphate + 1,4-Dihydroxy-2-naphthoate <=> Demethylmenaquinol + Diphosphate + CO2 (R10757, EC 2.5.1.74). Catalysed by 1,4-dihydroxy-2-naphthoate polyprenyltransferase: menA (GCWB2_05040).
Step 9: Demethylmenaquinol <=> Menaquinol. Demethylmenaquinol + S-Adenosyl-L-methionine <=> Menaquinol + S-Adenosyl-L-homocysteine (R09736, EC 2.1.1.163). Catalysed by demethylmenaquinone methyltransferase / 2-methoxy-6-polyprenyl-1,4-benzoquinol methylase: ubiE3 (GCWB2_05170).

[Reaction sequence 67 (genes listed for only part of it)]
Step 1: Phosphoenolpyruvate + D-Erythrose 4-phosphate <=> 2-Dehydro-3-deoxy-D-arabino-heptonate 7-phosphate. Phosphoenolpyruvate + D-Erythrose 4-phosphate + H2O <=> 2-Dehydro-3-deoxy-D-arabino-heptonate 7-phosphate + Orthophosphate (R01826, EC 2.5.1.54). Catalysed by 3-deoxy-7-phosphoheptulonate synthase: aroG1 (GCWB2_08150), aroG2 (GCWB2_15740).
Step 2: 2-Dehydro-3-deoxy-D-arabino-heptonate 7-phosphate <=> 3-Dehydroquinate. 2-Dehydro-3-deoxy-D-arabino-heptonate 7-phosphate <=> 3-Dehydroquinate + Orthophosphate (R03083, EC 4.2.3.4). Catalysed by 3-dehydroquinate synthase: aroB (GCWB2_13680).
Step 3: 3-Dehydroquinate <=> 3-Dehydroshikimate. 3-Dehydroquinate <=> 3-Dehydroshikimate + H2O (R03084, EC 4.2.1.10). Catalysed by 3-dehydroquinate dehydratase II: aroQ (GCWB2_01015).
Step 4: 3-Dehydroshikimate <=> Shikimate. Reaction R02413. No gene is listed for this step.
Step 5: Shikimate <=> Shikimate 3-phosphate. ATP + Shikimate <=> ADP + Shikimate 3-phosphate (R02412, EC 2.7.1.71). Catalysed by shikimate kinase: aroK (GCWB2_13685).
Step 6: Shikimate 3-phosphate <=> 5-O-(1-Carboxyvinyl)-3-phosphoshikimate. Phosphoenolpyruvate + Shikimate 3-phosphate <=> Orthophosphate + 5-O-(1-Carboxyvinyl)-3-phosphoshikimate (R03460, EC 2.5.1.19). Catalysed by 3-phosphoshikimate 1-carboxyvinyltransferase: aroA (GCWB2_18470).
Step 7: 5-O-(1-Carboxyvinyl)-3-phosphoshikimate <=> Chorismate. 5-O-(1-Carboxyvinyl)-3-phosphoshikimate <=> Chorismate + Orthophosphate (R01714, EC 4.2.3.5). Catalysed by chorismate synthase: aroC (GCWB2_13690).

[Reaction sequence 68]
Step 1: Chorismate <=> Anthranilate. Chorismate + Ammonia <=> Anthranilate + Pyruvate + H2O (R00985, EC 4.1.3.27). Catalysed by anthranilate synthase component I: trpE (GCWB2_09835). Alternatively: Chorismate + L-Glutamine <=> Anthranilate + Pyruvate + L-Glutamate (R00986, EC 4.1.3.27). Catalysed by anthranilate synthase component I: trpE.
Step 2: Anthranilate <=> N-(5-Phospho-D-ribosyl)anthranilate. N-(5-Phospho-D-ribosyl)anthranilate + Diphosphate <=> Anthranilate + 5-Phospho-alpha-D-ribose 1-diphosphate (R01073, EC 2.4.2.18). Catalysed by anthranilate phosphoribosyltransferase: trpD (GCWB2_15830).
Step 3: N-(5-Phospho-D-ribosyl)anthranilate <=> 1-(2-Carboxyphenylamino)-1-deoxy-D-ribulose 5-phosphate (R03509, EC 5.3.1.24). Catalysed by phosphoribosyl isomerase A: priA1.
Step 4: 1-(2-Carboxyphenylamino)-1-deoxy-D-ribulose 5-phosphate <=> Indoleglycerol phosphate. 1-(2-Carboxyphenylamino)-1-deoxy-D-ribulose 5-phosphate <=> Indoleglycerol phosphate + CO2 + H2O (R03508, EC 4.1.1.48). Catalysed by indole-3-glycerol phosphate synthase: trpC (GCWB2_09845).
Step 5: Indoleglycerol phosphate <=> L-Tryptophan. L-Serine + Indoleglycerol phosphate <=> L-Tryptophan + D-Glyceraldehyde 3-phosphate + H2O (R02722, EC 4.2.1.20). Catalysed by tryptophan synthase alpha chain: trpA (GCWB2_09855); tryptophan synthase beta chain: trpB1 (GCWB2_09850); tryptophan synthase beta chain: trpB2 (GCWB2_23465).

[Reaction sequence 69]
Step 1: L-Glutamine <=> Carbamoyl phosphate. 2 ATP + L-Glutamine + HCO3- + H2O <=> 2 ADP + Orthophosphate + L-Glutamate + Carbamoyl phosphate (R00575, EC 6.3.5.5). Catalysed by carbamoyl-phosphate synthase large subunit: carB (GCWB2_13630); carbamoyl-phosphate synthase small subunit: carA1 (GCWB2_13635).
Step 2: Carbamoyl phosphate <=> N-Carbamoyl-L-aspartate. Carbamoyl phosphate + L-Aspartate <=> Orthophosphate + N-Carbamoyl-L-aspartate (R01397, EC 2.1.3.2). Catalysed by aspartate carbamoyltransferase catalytic subunit: pyrB (GCWB2_13650).
Step 3: N-Carbamoyl-L-aspartate <=> (S)-Dihydroorotate. (S)-Dihydroorotate + H2O <=> N-Carbamoyl-L-aspartate (R01993, EC 3.5.2.3). Catalysed by dihydroorotase: pyrC (GCWB2_13645).
Step 4: (S)-Dihydroorotate <=> Orotate. (S)-Dihydroorotate + Quinone <=> Orotate + Hydroquinone (R01868, EC 1.3.5.2). Catalysed by dihydroorotate dehydrogenase: pyrD (GCWB2_13170).
Step 5: Orotate + 5-Phospho-alpha-D-ribose 1-diphosphate <=> Orotidine 5'-phosphate. Orotidine 5'-phosphate + Diphosphate <=> Orotate + 5-Phospho-alpha-D-ribose 1-diphosphate (R01870, EC 2.4.2.10). Catalysed by orotate phosphoribosyltransferase: pyrE (GCWB2_20385).
Step 6: Orotidine 5'-phosphate <=> UMP. Orotidine 5'-phosphate <=> UMP + CO2 (R00965, EC 4.1.1.23). Catalysed by orotidine-5'-phosphate decarboxylase: GCWB2_13625.

[Reaction sequence 70]
Step 1: 5-Amino-6-(1-D-ribitylamino)uracil <=> 5-Amino-5-(4-hydroxybenzyl)-6-(D-ribitylimino)-5,6-dihydrouracil. 5-Amino-6-(1-D-ribitylamino)uracil + L-Tyrosine + S-Adenosyl-L-methionine <=> 5-Amino-5-(4-hydroxybenzyl)-6-(D-ribitylimino)-5,6-dihydrouracil + Iminoglycine + L-Methionine + 5'-Deoxyadenosine (R12161, EC 2.5.1.147). Catalysed by FO synthase: GCWB2_17295, mqnE (GCWB2_17305).
Step 2: 5-Amino-5-(4-hydroxybenzyl)-6-(D-ribitylimino)-5,6-dihydrouracil <=> 7,8-Didemethyl-8-hydroxy-5-deazariboflavin. 5-Amino-5-(4-hydroxybenzyl)-6-(D-ribitylimino)-5,6-dihydrouracil + S-Adenosyl-L-methionine <=> 7,8-Didemethyl-8-hydroxy-5-deazariboflavin + Ammonia + L-Methionine + 5'-Deoxyadenosine (R12162, EC 4.3.1.32). Catalysed by FO synthase: GCWB2_17295, mqnE.
Step 3: New starting compound: (2S)-2-Phospholactate <=> (2S)-Lactyl-2-diphospho-5'-guanosine. (2S)-2-Phospholactate + GTP <=> (2S)-Lactyl-2-diphospho-5'-guanosine + Diphosphate (R09397, EC 2.7.7.68). Catalysed by 2-phospho-L-lactate/phosphoenolpyruvate guanylyltransferase: cofC (GCWB2_16720).
Step 4: (2S)-Lactyl-2-diphospho-5'-guanosine + 7,8-Didemethyl-8-hydroxy-5-deazariboflavin <=> Coenzyme F420-0. 7,8-Didemethyl-8-hydroxy-5-deazariboflavin + (2S)-Lactyl-2-diphospho-5'-guanosine <=> Coenzyme F420-0 + GMP (R09398, EC 2.7.8.28). Catalysed by LPPG:FO 2-phospho-L-lactate transferase: cofD (GCWB2_17190).
Step 5: Coenzyme F420-0 <=> Coenzyme F420-1. Coenzyme F420-0 + GTP + L-Glutamate <=> Coenzyme F420-1 + GDP + Orthophosphate (R09399, EC 6.3.2.31). Catalysed by dehydro coenzyme F420 reductase / coenzyme F420-0:L-glutamate ligase / coenzyme F420-1:gamma-L-glutamate ligase: fbiB2 (GCWB2_17195).
Step 6: Coenzyme F420-1 <=> Coenzyme F420. Coenzyme F420-1 + GTP + L-Glutamate <=> Coenzyme F420 + GDP + Orthophosphate (R09400, EC 6.3.2.34). Catalysed by dehydro coenzyme F420 reductase / coenzyme F420-0:L-glutamate ligase / coenzyme F420-1:gamma-L-glutamate ligase: fbiB2.

[Reaction sequence 71 (genes listed for only part of it)]
Step 1: trans-Cinnamate <=> cis-3-(3-Carboxyethenyl)-3,5-cyclohexadiene-1,2-diol. trans-Cinnamate + Oxygen + NADH + H+ <=> cis-3-(3-Carboxyethenyl)-3,5-cyclohexadiene-1,2-diol + NAD+ (R06783, EC 1.14.12.19). Catalysed by 3-phenylpropionate/trans-cinnamate dioxygenase ferredoxin reductase component: camA1 (GCWB2_12280), camA2 (GCWB2_21195), camA3 (GCWB2_21445), thcD4 (GCWB2_23000).
Step 2: cis-3-(3-Carboxyethenyl)-3,5-cyclohexadiene-1,2-diol <=> trans-2,3-Dihydroxycinnamate. Reaction R06785. No gene is listed for this step.
Step 3: From the substrate of step 1: trans-Cinnamate <=> trans-3-Hydroxycinnamate. Reaction R06781. No gene is listed for this step.
Step 4: trans-3-Hydroxycinnamate <=> trans-2,3-Dihydroxycinnamate. Reaction R06787. No gene is listed for this step.
Step 5: trans-2,3-Dihydroxycinnamate <=> 2-Hydroxy-6-ketononatrienedioate. trans-2,3-Dihydroxycinnamate + Oxygen <=> 2-Hydroxy-6-ketononatrienedioate (R06788, EC 1.13.11.16). Catalysed by 2,3-dihydroxyphenylpropionate 1,2-dioxygenase: mhpB (GCWB2_12150).
Step 6: 2-Hydroxy-6-ketononatrienedioate <=> 2-Hydroxy-2,4-pentadienoate. 2-Hydroxy-6-ketononatrienedioate + H2O <=> 2-Hydroxy-2,4-pentadienoate + Fumarate (R06789, EC 3.7.1.14). Catalysed by 2-hydroxy-6-oxonona-2,4-dienedioate hydrolase: hsaD2 (GCWB2_11940).
Step 7: 2-Hydroxy-2,4-pentadienoate <=> 4-Hydroxy-2-oxopentanoate. 2-Hydroxy-2,4-pentadienoate + H2O <=> 4-Hydroxy-2-oxopentanoate (R02601, EC 4.2.1.80). Catalysed by 2-keto-4-pentenoate hydratase: tesE1 (GCWB2_04115), mhpD (GCWB2_17420).
Step 8: 4-Hydroxy-2-oxopentanoate <=> Acetaldehyde. Acetaldehyde + Pyruvate <=> 4-Hydroxy-2-oxopentanoate (R00750, EC 4.1.3.39). Catalysed by 4-hydroxy 2-oxovalerate aldolase: GCWB2_04125, mhpE (GCWB2_17410).
Step 9: Acetaldehyde <=> Acetyl-CoA. Acetaldehyde + CoA + NAD+ <=> Acetyl-CoA + NADH + H+ (R00228, EC 1.2.1.10). Catalysed by acetaldehyde dehydrogenase: mhpF1 (GCWB2_04120), mhpF2 (GCWB2_17415).

[Reaction sequence 72 (genes listed for only part of it)]
Step 1: Sulfur-carrier protein <=> Adenylyl-[sulfur-carrier protein]. Reaction R07459. No gene is listed for this step.
Step 2: Adenylyl-[sulfur-carrier protein] <=> Thiocarboxy-[sulfur-carrier protein]. Reaction R07461. No gene is listed for this step.
Step 3: New starting compound: Glycine <=> Iminoglycine. Glycine + Oxygen <=> Iminoglycine + Hydrogen peroxide (R07463, EC 1.4.3.19). Catalysed by glycine oxidase: thiO (GCWB2_21870).
Step 4: 1-Deoxy-D-xylulose 5-phosphate + Iminoglycine + Thiocarboxy-[sulfur-carrier protein] <=> 2-[(2R,5Z)-2-Carboxy-4-methylthiazol-5(2H)-ylidene]ethyl phosphate. 1-Deoxy-D-xylulose 5-phosphate + Iminoglycine + Thiocarboxy-[sulfur-carrier protein] <=> 2-[(2R,5Z)-2-Carboxy-4-methylthiazol-5(2H)-ylidene]ethyl phosphate + Sulfur-carrier protein + 2 H2O (R10247, EC 2.8.1.10). Catalysed by thiazole synthase: thiG (GCWB2_21860).
Step 5: 2-[(2R,5Z)-2-Carboxy-4-methylthiazol-5(2H)-ylidene]ethyl phosphate <=> 2-(2-Carboxy-4-methylthiazol-5-yl)ethyl phosphate. Reaction R09977. No gene is listed for this step.
Step 6: New starting compound: Aminoimidazole ribotide <=> 4-Amino-2-methyl-5-(phosphooxymethyl)pyrimidine. Aminoimidazole ribotide + S-Adenosyl-L-methionine <=> 4-Amino-2-methyl-5-(phosphooxymethyl)pyrimidine + 5'-Deoxyadenosine + L-Methionine + Formate + CO (R03472, EC 4.1.99.17). Catalysed by phosphomethylpyrimidine synthase: thiC (GCWB2_02920).
Step 7: 4-Amino-2-methyl-5-(phosphooxymethyl)pyrimidine <=> 4-Amino-5-hydroxymethyl-2-methylpyrimidine diphosphate. Reaction R04509 (thiD), as in step 3 of reaction sequence 47.
Step 8: 4-Amino-5-hydroxymethyl-2-methylpyrimidine diphosphate + 2-(2-Carboxy-4-methylthiazol-5-yl)ethyl phosphate <=> Thiamin monophosphate. 4-Amino-5-hydroxymethyl-2-methylpyrimidine diphosphate + 2-(2-Carboxy-4-methylthiazol-5-yl)ethyl phosphate <=> Thiamin monophosphate + Diphosphate + CO2 (R10712, EC 2.5.1.3). Catalysed by thiamine-phosphate pyrophosphorylase: thiE.
Step 9: Thiamin monophosphate <=> Thiamin diphosphate. ATP + Thiamin monophosphate <=> ADP + Thiamin diphosphate (R00617, EC 2.7.4.16). Catalysed by thiamine-monophosphate kinase: thiL2 (GCWB2_16700).

[Reaction sequence 73 (genes listed for only part of it)]
Step 1: Oxaloacetate + Propanoyl-CoA <=> 2-Methylcitrate. Reaction R00931. No gene is listed for this step.
Step 2: 2-Methylcitrate <=> 2-Methyl-trans-aconitate. Reaction R11263. No gene is listed for this step.
Step 3: 2-Methyl-trans-aconitate <=> (Z)-But-2-ene-1,2,3-tricarboxylate. Reaction R11264. No gene is listed for this step.
Step 4: (Z)-But-2-ene-1,2,3-tricarboxylate <=> (2S,3R)-3-Hydroxybutane-1,2,3-tricarboxylate. (2S,3R)-3-Hydroxybutane-1,2,3-tricarboxylate <=> (Z)-But-2-ene-1,2,3-tricarboxylate + H2O (R04425, EC 4.2.1.99). Catalysed by aconitate hydratase A / 2-methylisocitrate dehydratase: acnA.
Step 5: (2S,3R)-3-Hydroxybutane-1,2,3-tricarboxylate <=> Succinate. (2S,3R)-3-Hydroxybutane-1,2,3-tricarboxylate <=> Pyruvate + Succinate (R00409, EC 4.1.3.30). Catalysed by isocitrate/methylisocitrate lyase: aceA.
Step 6: Succinate <=> Fumarate. Reaction R02164 (sdhA1, sdhA2, sdhB, frdB, GCWB2_08740, GCWB2_08735), as in step 8 of reaction sequence 3.
Step 7: Fumarate <=> (S)-Malate. Reaction R01082 (fumA, fumC), as in step 9 of reaction sequence 3.
Step 8: (S)-Malate <=> Oxaloacetate. Reaction R00342 (mdh), as in step 10 of reaction sequence 3. Alternatively: Reaction R00361 (mqo), as in step 10 of reaction sequence 3.

[Reaction sequence 74 (genes listed for only part of it)]
Step 1: L-Leucine <=> 4-Methyl-2-oxopentanoate. L-Leucine + 2-Oxoglutarate <=> 4-Methyl-2-oxopentanoate + L-Glutamate (R01090, EC 2.6.1.42). Catalysed by branched-chain amino acid aminotransferase: ilvE.
Step 2: 4-Methyl-2-oxopentanoate + Enzyme N6-(lipoyl)lysine => [Dihydrolipoyllysine-residue (2-methylpropanoyl)transferase] S-(3-methylbutanoyl)dihydrolipoyllysine. Reaction R07601 then R07602. No gene is listed for this step.
Step 3: [Dihydrolipoyllysine-residue (2-methylpropanoyl)transferase] S-(3-methylbutanoyl)dihydrolipoyllysine <=> 3-Methylbutanoyl-CoA + Enzyme N6-(dihydrolipoyl)lysine. Reaction R04097. No gene is listed for this step.
Step 4: Enzyme N6-(dihydrolipoyl)lysine <=> Enzyme N6-(lipoyl)lysine. Reaction R07618 (lpdC), as in step 6 of reaction sequence 3.
Step 5: From the product of step 3: 3-Methylbutanoyl-CoA <=> 3-Methylcrotonyl-CoA. 3-Methylbutanoyl-CoA + FAD <=> 3-Methylcrotonyl-CoA + FADH2 (R04095, EC 1.3.8.7). Catalysed by acyl-CoA dehydrogenase: acdA1, acrC4, GCWB2_06285, GCWB2_06930, bbsG2, acrC9, acrC10, bbsG3, acrC12, mmgC21, bbsG4, mmgC25, acdA13.
Step 6: 3-Methylcrotonyl-CoA <=> 3-Methylglutaconyl-CoA. ATP + 3-Methylcrotonyl-CoA + HCO3- <=> ADP + Orthophosphate + 3-Methylglutaconyl-CoA (R04138, EC 6.4.1.4). Catalysed by 3-methylcrotonyl-CoA carboxylase alpha subunit: accA2 (GCWB2_06960); 3-methylcrotonyl-CoA carboxylase beta subunit: GCWB2_06955.
Step 7: 3-Methylglutaconyl-CoA <=> (S)-3-Hydroxy-3-methylglutaryl-CoA. Reaction R02085. No gene is listed for this step.
Step 8: (S)-3-Hydroxy-3-methylglutaryl-CoA <=> Acetoacetate. (S)-3-Hydroxy-3-methylglutaryl-CoA <=> Acetyl-CoA + Acetoacetate (R01360, EC 4.1.3.4). Catalysed by hydroxymethylglutaryl-CoA lyase: yngG1 (GCWB2_00545), yngG2 (GCWB2_10185).

[Reaction sequence 75 (genes listed for only part of it)]
Step 1: Xanthine <=> Urate. Reaction R02103 (hcrA, hcrB, cdhC), as in step 7 of reaction sequence 24.
Step 2: Urate <=> 5-Hydroxyisourate. Urate + NADH + H+ + Oxygen <=> 5-Hydroxyisourate + NAD+ + H2O (R09514, EC 1.14.13.113). Catalysed by FAD-dependent urate hydroxylase: hpxO1 (GCWB2_17135); FAD-dependent urate hydroxylase: GCWB2_04395.
Step 3: 5-Hydroxyisourate <=> 5-Hydroxy-2-oxo-4-ureido-2,5-dihydro-1H-imidazole-5-carboxylate. 5-Hydroxyisourate + H2O <=> 5-Hydroxy-2-oxo-4-ureido-2,5-dihydro-1H-imidazole-5-carboxylate (R06601, EC 3.5.2.17). Catalysed by 5-hydroxyisourate hydrolase: hiuH (GCWB2_08930).
Step 4: 5-Hydroxy-2-oxo-4-ureido-2,5-dihydro-1H-imidazole-5-carboxylate <=> (S)-Allantoin. 5-Hydroxy-2-oxo-4-ureido-2,5-dihydro-1H-imidazole-5-carboxylate <=> (S)-Allantoin + CO2 (R06604, EC 4.1.1.97). Catalysed by 2-oxo-4-hydroxy-4-carboxy-5-ureidoimidazoline decarboxylase: uao (GCWB2_08935).
Step 5: (S)-Allantoin <=> Allantoate. (S)-Allantoin + H2O <=> Allantoate (R02425, EC 3.5.2.5). Catalysed by allantoinase: allB (GCWB2_05840); allantoinase: pgdA (GCWB2_14740).
Step 6: Allantoate <=> Urea. Reaction R02422. No gene is listed for this step.

[Reaction sequence 76 (genes listed for only part of it)]
Step 1: D-Glucose 1-phosphate <=> ADP-glucose. Reaction R00948 (glgC1, glgC2), as in step 3 of reaction sequence 43.
Step 2: ADP-glucose <=> Amylose. Reaction R02421. No gene is listed for this step.
Step 3: Amylose <=> Starch. Reaction R02110 (glgB, GCWB2_16960), as in step 5 of reaction sequence 43.
Step 4: Starch <=> Maltodextrin. Starch + n H2O <=> (n+1) Maltodextrin (R11261, EC 3.2.1.68). Catalysed by isoamylase: glgX (GCWB2_15455).
Step 5: Maltodextrin <=> 1-alpha-D-[(1->4)-alpha-D-Glucosyl](n-1)-alpha-D-glucopyranoside (R01824, EC 5.4.99.15). Catalysed by (1->4)-alpha-D-glucan 1-alpha-D-glucosylmutase: treY (GCWB2_15460).
Step 6: 1-alpha-D-[(1->4)-alpha-D-Glucosyl](n-1)-alpha-D-glucopyranoside <=> alpha,alpha-Trehalose. 1-alpha-D-[(1->4)-alpha-D-Glucosyl](n-1)-alpha-D-glucopyranoside + H2O <=> alpha,alpha-Trehalose + Maltodextrin (R11256, EC 3.2.1.141). Catalysed by maltooligosyltrehalose trehalohydrolase: treZ (GCWB2_15510).

[Reaction sequence 77 (genes listed for only part of it)]
Step 1: L-Valine <=> 3-Methyl-2-oxobutanoic acid. Reaction R01214 (ilvE), as in step 5 of reaction sequence 7.
Step 2: 3-Methyl-2-oxobutanoic acid <=> 2-Dehydropantoate. 5,10-Methylenetetrahydrofolate + 3-Methyl-2-oxobutanoic acid + H2O <=> Tetrahydrofolate + 2-Dehydropantoate (R01226, EC 2.1.2.11). Catalysed by 3-methyl-2-oxobutanoate hydroxymethyltransferase: panB (GCWB2_16000).
Step 3: 2-Dehydropantoate <=> (R)-Pantoate. Reaction R02472. No gene is listed for this step.
Step 4: New starting compound: L-Aspartate <=> beta-Alanine. L-Aspartate <=> beta-Alanine + CO2 (R00489, EC 4.1.1.11, 4.1.1.15). Catalysed by aspartate 1-decarboxylase: panD (GCWB2_20105); glutamate decarboxylase: gadB.
Step 5: (R)-Pantoate + beta-Alanine <=> Pantothenate. ATP + (R)-Pantoate + beta-Alanine <=> AMP + Diphosphate + Pantothenate (R02473, EC 6.3.2.1). Catalysed by pantoate--beta-alanine ligase: panC (GCWB2_20110).

[Reaction sequence 78 (genes listed for only part of it)]
Step 1: Benzoate <=> (1R,6S)-1,6-Dihydroxycyclohexa-2,4-diene-1-carboxylate. Benzoate + NADH + H+ + Oxygen <=> (1R,6S)-1,6-Dihydroxycyclohexa-2,4-diene-1-carboxylate + NAD+ (R05621, EC 1.14.12.10). Catalysed by benzoate/toluate 1,2-dioxygenase subunit alpha: cbdA2 (GCWB2_11195), cbdA4 (GCWB2_20665); benzoate/toluate 1,2-dioxygenase subunit beta: cbdB1 (GCWB2_11190), cbdB3 (GCWB2_20670); benzoate/toluate 1,2-dioxygenase reductase component: benC1 (GCWB2_11185), benC2 (GCWB2_20675).
Step 2: (1R,6S)-1,6-Dihydroxycyclohexa-2,4-diene-1-carboxylate <=> Catechol. Reaction R00813. No gene is listed for this step.
Step 3: New starting compound: Toluate <=> cis-1,2-Dihydroxy-4-methylcyclohexa-3,5-diene-1-carboxylate. Toluate + Oxygen + NADH + H+ <=> cis-1,2-Dihydroxy-4-methylcyclohexa-3,5-diene-1-carboxylate + NAD+ (R05290, EC 1.14.12.-). Catalysed by benzoate/toluate 1,2-dioxygenase subunit alpha: cbdA2, cbdA4; benzoate/toluate 1,2-dioxygenase subunit beta: cbdB1, cbdB3; benzoate/toluate 1,2-dioxygenase reductase component: benC1, benC2.
Step 4: cis-1,2-Dihydroxy-4-methylcyclohexa-3,5-diene-1-carboxylate <=> 4-Methylcatechol. Reaction R05292. No gene is listed for this step.
Step 5: New starting compound: o-Toluate <=> 1,2-Dihydroxy-6-methylcyclohexa-3,5-dienecarboxylate. o-Toluate + Oxygen + NADH + H+ <=> 1,2-Dihydroxy-6-methylcyclohexa-3,5-dienecarboxylate + NAD+ (R05428, EC 1.14.12.-). Catalysed by benzoate/toluate 1,2-dioxygenase subunit alpha: cbdA2, cbdA4; benzoate/toluate 1,2-dioxygenase subunit beta: cbdB1, cbdB3; benzoate/toluate 1,2-dioxygenase reductase component: benC1, benC2.
Step 6: 1,2-Dihydroxy-6-methylcyclohexa-3,5-dienecarboxylate <=> 2,3-Dihydroxytoluene. Reaction R05314. No gene is listed for this step.
Step 7: New starting compound: m-Methylbenzoate <=> 1,6-Dihydroxy-5-methylcyclohexa-2,4-dienecarboxylate. m-Methylbenzoate + NADH + Oxygen + H+ <=> 1,6-Dihydroxy-5-methylcyclohexa-2,4-dienecarboxylate + NAD+ (R05665, EC 1.14.12.-). Catalysed by benzoate/toluate 1,2-dioxygenase subunit alpha: cbdA2, cbdA4; benzoate/toluate 1,2-dioxygenase subunit beta: cbdB1, cbdB3; benzoate/toluate 1,2-dioxygenase reductase component: benC1, benC2.
Step 8: 1,6-Dihydroxy-5-methylcyclohexa-2,4-dienecarboxylate <=> 2,3-Dihydroxytoluene. Reaction R05309. No gene is listed for this step.

[Reaction sequence 79 (genes listed for only part of it)]
Step 1: GTP <=> (8S)-3',8-Cyclo-7,8-dihydroguanosine 5'-triphosphate. GTP + S-Adenosyl-L-methionine + Reduced acceptor <=> (8S)-3',8-Cyclo-7,8-dihydroguanosine 5'-triphosphate + 5'-Deoxyadenosine + L-Methionine + Acceptor (R09394, EC 4.1.99.22). Catalysed by GTP 3',8-cyclase: moaA (GCWB2_05960).
Step 2: (8S)-3',8-Cyclo-7,8-dihydroguanosine 5'-triphosphate <=> Precursor Z. (8S)-3',8-Cyclo-7,8-dihydroguanosine 5'-triphosphate + H2O <=> Precursor Z + Diphosphate (R11372, EC 4.6.1.17). Catalysed by cyclic pyranopterin monophosphate synthase: moaC2 (GCWB2_05925).
Step 3: Precursor Z <=> Molybdopterin. Precursor Z + 2 Thiocarboxy-[sulfur-carrier protein] <=> Molybdopterin + 2 Sulfur-carrier protein (R09395, EC 2.8.1.12). Catalysed by molybdopterin synthase catalytic subunit: moaE1 (GCWB2_05935).
Step 4: Molybdopterin <=> Adenylated molybdopterin. Reaction R09726. No gene is listed for this step.
Step 5: Adenylated molybdopterin <=> Molybdoenzyme molybdenum cofactor. Adenylated molybdopterin + Molybdate <=> Molybdoenzyme molybdenum cofactor + AMP + H2O (R09735, EC 2.10.1.1). Catalysed by molybdopterin molybdotransferase: moeA1 (GCWB2_03245), moeA2 (GCWB2_07230).

[Reaction sequence 80]
Step 1: Chorismate <=> Prephenate (R01715, EC 5.4.99.5). Catalysed by chorismate mutase: GCWB2_06815, GCWB2_15285.
Step 2: Prephenate <=> Phenylpyruvate. Prephenate <=> Phenylpyruvate + H2O + CO2 (R01373, EC 4.2.1.51). Catalysed by prephenate dehydratase: pheA (GCWB2_00765).
Step 3: Phenylpyruvate <=> L-Phenylalanine. L-Phenylalanine + 2-Oxoglutarate <=> Phenylpyruvate + L-Glutamate (R00694, EC 2.6.1.9). Catalysed by histidinol-phosphate aminotransferase: pat1, pat2, hisC, cobD.

[Reaction sequence 81]
Step 1: Chorismate <=> Prephenate. Reaction R01715 (GCWB2_06815, GCWB2_15285), as in step 1 of reaction sequence 80.
Step 2: Prephenate <=> 3-(4-Hydroxyphenyl)pyruvate. Prephenate + NAD+ <=> 3-(4-Hydroxyphenyl)pyruvate + CO2 + NADH + H+ (R01728, EC 1.3.1.12). Catalysed by prephenate dehydrogenase: GCWB2_01260.
Step 3: 3-(4-Hydroxyphenyl)pyruvate <=> L-Tyrosine. L-Tyrosine + 2-Oxoglutarate <=> 3-(4-Hydroxyphenyl)pyruvate + L-Glutamate (R00734, EC 2.6.1.9). Catalysed by histidinol-phosphate aminotransferase: pat1, pat2, hisC, cobD.

[Reaction sequence 82 (genes listed for only part of it)]
Step 1: Tetrahydrofolate <=> 5,10-Methylenetetrahydrofolate. 5,10-Methylenetetrahydrofolate + Glycine + H2O <=> Tetrahydrofolate + L-Serine (R00945, EC 2.1.2.1). Catalysed by glycine hydroxymethyltransferase: glyA1 (GCWB2_08205), glyA2 (GCWB2_09370).
Step 2: 5,10-Methylenetetrahydrofolate <=> 5,10-Methenyltetrahydrofolate. 5,10-Methylenetetrahydrofolate + NADP+ <=> 5,10-Methenyltetrahydrofolate + NADPH (R01220, EC 1.5.1.5). Catalysed by methylenetetrahydrofolate dehydrogenase (NADP+) / methenyltetrahydrofolate cyclohydrolase: folD (GCWB2_08605).
Step 3: 5,10-Methenyltetrahydrofolate <=> 10-Formyltetrahydrofolate. 5,10-Methenyltetrahydrofolate + H2O <=> 10-Formyltetrahydrofolate + H+ (R01655, EC 3.5.4.9). Catalysed by methylenetetrahydrofolate dehydrogenase (NADP+) / methenyltetrahydrofolate cyclohydrolase: folD.
Step 4: 10-Formyltetrahydrofolate <=> Tetrahydrofolate. Reaction R00943. No gene is listed for this step.

[Reaction sequence 83 (genes listed for only part of it)]
Step 1: Pyruvate <=> (R)-2-Methylmalate. Reaction R07399. No gene is listed for this step.
Step 2: (R)-2-Methylmalate <=> 2-Methylmaleate. (R)-2-Methylmalate <=> 2-Methylmaleate + H2O (R03896, EC 4.2.1.35). Catalysed by 3-isopropylmalate/(R)-2-methylmalate dehydratase large subunit: leuC; 3-isopropylmalate/(R)-2-methylmalate dehydratase small subunit: leuD.
Step 3: 2-Methylmaleate <=> D-erythro-3-Methylmalate. 2-Methylmaleate + H2O <=> D-erythro-3-Methylmalate (R03898, EC 4.2.1.35). Catalysed by 3-isopropylmalate/(R)-2-methylmalate dehydratase large subunit: leuC; 3-isopropylmalate/(R)-2-methylmalate dehydratase small subunit: leuD.
Step 4: D-erythro-3-Methylmalate <=> 2-Oxobutanoate. 2-Oxobutanoate + CO2 + NADH + H+ <=> D-erythro-3-Methylmalate + NAD+ (R00994, EC 1.1.1.85). Catalysed by 3-isopropylmalate dehydrogenase: hicd, leuB.

[Reaction sequence 84 (genes listed for only part of it)]
Step 1: Catechol <=> cis,cis-Muconate. Catechol + Oxygen <=> cis,cis-Muconate (R00817, EC 1.13.11.1). Catalysed by catechol 1,2-dioxygenase: clcA1 (GCWB2_07645), clcA3 (GCWB2_20650).
Step 2: cis,cis-Muconate <=> (S)-5-Oxo-2,5-dihydrofuran-2-acetate. Reaction R06989. No gene is listed for this step.
Step 3: (S)-5-Oxo-2,5-dihydrofuran-2-acetate <=> 2-Oxo-2,3-dihydrofuran-5-acetate (R06990, EC 5.3.3.4). Catalysed by muconolactone D-isomerase: catC (GCWB2_20645).
Step 4: 2-Oxo-2,3-dihydrofuran-5-acetate <=> 3-Oxoadipate. 2-Oxo-2,3-dihydrofuran-5-acetate + H2O <=> 3-Oxoadipate (R02991, EC 3.1.1.24). Catalysed by 3-oxoadipate enol-lactonase: catD2 (GCWB2_16330), catD3 (GCWB2_20695).

[Reaction sequence 85 (genes listed for only part of it)]
Step 1: L-Glutamate + L-Cysteine <=> gamma-L-Glutamyl-L-cysteine. Reaction R00894 (gshA, ybdK1), as in step 1 of reaction sequence 57.
Step 2: New starting compound: L-Histidine <=> Hercynine. L-Histidine + 3 S-Adenosyl-L-methionine + H+ <=> Hercynine + 3 S-Adenosyl-L-homocysteine (R01169, EC 2.1.1.44). Catalysed by L-histidine Nalpha-methyltransferase: egtD (GCWB2_02880).
Step 3: gamma-L-Glutamyl-L-cysteine + Hercynine <=> gamma-L-Glutamyl-S-(hercyn-2-yl)-L-cysteine S-oxide. Reaction R11013. No gene is listed for this step.
Step 4: gamma-L-Glutamyl-S-(hercyn-2-yl)-L-cysteine S-oxide <=> S-(Hercyn-2-yl)-L-cysteine S-oxide. Reaction R11021. No gene is listed for this step.
Step 5: S-(Hercyn-2-yl)-L-cysteine S-oxide <=> Ergothioneine. S-(Hercyn-2-yl)-L-cysteine S-oxide + Reduced acceptor <=> Ergothioneine + Pyruvate + Ammonia + Acceptor (R11023, EC 4.4.1.36). Catalysed by hercynylcysteine S-oxide lyase: egtE (GCWB2_23745).

[Reaction sequence 86 (genes listed for only part of it)]
Step 1: Putrescine <=> N-Acetylputrescine. Reaction R01156. No gene is listed for this step.
Step 2: N-Acetylputrescine <=> N4-Acetylaminobutanal. N-Acetylputrescine + H2O + Oxygen <=> N4-Acetylaminobutanal + Ammonia + Hydrogen peroxide (R04025, EC 1.4.3.4). Catalysed by monoamine oxidase: puo (GCWB2_09740).
Step 3: N4-Acetylaminobutanal <=> 4-Acetamidobutanoate. N4-Acetylaminobutanal + NAD+ + H2O <=> 4-Acetamidobutanoate + NADH + H+ (R05050, EC 1.2.1.3). Catalysed by aldehyde dehydrogenase (NAD+): alkH (GCWB2_02055), geoB1 (GCWB2_03095), geoB2 (GCWB2_03205), geoB3 (GCWB2_04505), ald1 (GCWB2_06125), geoB4 (GCWB2_06200), ald2 (GCWB2_07990), puuC1 (GCWB2_11470), ald3 (GCWB2_11860), geoB6 (GCWB2_12085), GCWB2_19430.
Step 4: 4-Acetamidobutanoate <=> 4-Aminobutanoate. Reaction R01987. No gene is listed for this step.

[Reaction sequence 87 (genes listed for only part of it)]
Step 1: Nitrate <=> Nitrite. Reaction R00791 or R00794 or R00796 or R00798. No gene is listed for this step.

Name of this pathway: Metabolic pathways - Gordonia rubripertincta
KEGG pathway gru01100
